GCF_022693575.1 (pascalaldo/bigg_models_data): NAD Metabolism
Organism: an organism or community that the file does not name
3 reactions and 5 genes.
The model file names no subsystems; reactions are grouped by the subsystem or pathway that their identifiers have in BiGG, VMH, KEGG or MetaCyc, so a group may be only a fragment of its pathway.

reaction | equation | compartment | EC | gene rule | PMID
Deamino-NAD+ nucleotidohydrolase | Deamino-NAD+ + H2O => AMP + 2 H+ + Nicotinate D-ribonucleotide | cytosol | 3.6.1.22, 3.6.1.9 | CLOINNGCF_022693575_16215 | -
Nicotinate-mononucleotide adenylyltransferase | ATP + Deamino-NAD+ + L-Glutamine + H2O => AMP + L-Glutamate + H+ + NAD+ + Diphosphate | cytosol | 6.3.5.1 | CLOINNGCF_022693575_05640 or CLOINNGCF_022693575_05870 | -
Purine nucleoside phosphorylase | Phosphate + N Ribosylnicotinamide <=> H+ + Nicotinamide + Alpha-D-Ribose 1-phosphate | cytosol | 2.4.2.1 | CLOINNGCF_022693575_03720 or CLOINNGCF_022693575_04085 | -

Genes: CLOINNGCF_022693575_16215, CLOINNGCF_022693575_05640, CLOINNGCF_022693575_05870, CLOINNGCF_022693575_03720, CLOINNGCF_022693575_04085